Fructose and mannose metabolism - Vibrio cholerae O1 M66-2
KEGG pathway vcm00051
Organism: Vibrio cholerae O1 M66-2 (Prokaryotes > Bacteria > other Gammaproteobacteria > Vibrio)
Derived from the reference map by orthology, which does not show that the pathway is active here.
Class: Metabolism > Carbohydrate metabolism

GDP-Man biosynthesis, Fru-6P => GDP-Man (module M01000, complete in this genome)
1. D-Fructose 6-phosphate <=> D-Mannose 6-phosphate. D-Mannose 6-phosphate <=> D-Fructose 6-phosphate (R00772, EC 5.3.1.8). Catalysed by mannose-6-phosphate isomerase: manA-1 (VCM66_0254), manA-2 (VCM66_1750); mannose-1-phosphate guanylyltransferase / mannose-6-phosphate isomerase: rfbA (VCM66_0229).
2. D-Mannose 6-phosphate <=> D-Mannose 1-phosphate (R01818, EC 5.4.2.8). Catalysed by phosphomannomutase: rfbB (VCM66_0230), VCM66_A0999.
3. D-Mannose 1-phosphate => GDP-mannose. GTP + D-Mannose 1-phosphate <=> Diphosphate + GDP-mannose (R00885, EC 2.7.7.13). Catalysed by mannose-1-phosphate guanylyltransferase: rfbA.

Further reactions
GDP-mannose => GDP-4-dehydro-6-deoxy-D-mannose. GDP-mannose <=> GDP-4-dehydro-6-deoxy-D-mannose + H2O (R00888, EC 4.2.1.47). Catalysed by GDPmannose 4,6-dehydratase: rfbD (VCM66_0231).
D-Fructose => D-Fructose 6-phosphate. ATP + D-Fructose <=> ADP + D-Fructose 6-phosphate (R00760, EC 2.7.1.4). Catalysed by fructokinase: VCM66_0255, cscK (VCM66_A0614).
D-Fructose 6-phosphate => D-Fructose 1,6-bisphosphate. ATP + D-Fructose 6-phosphate <=> ADP + D-Fructose 1,6-bisphosphate (R00756, EC 2.7.1.11). Catalysed by 6-phosphofructokinase 1: pfkA (VCM66_2609).
D-Fructose 1,6-bisphosphate => D-Fructose 6-phosphate. D-Fructose 1,6-bisphosphate + H2O <=> D-Fructose 6-phosphate + Orthophosphate (R00762, EC 3.1.3.11). Catalysed by fructose-1,6-bisphosphatase II: glpX (VCM66_2608); fructose-1,6-bisphosphatase I: fbp (VCM66_2465).
D-Fructose 1,6-bisphosphate <=> D-Glyceraldehyde 3-phosphate. D-Fructose 1,6-bisphosphate <=> Glycerone phosphate + D-Glyceraldehyde 3-phosphate (R01068, EC 4.1.2.13). Catalysed by fructose-bisphosphate aldolase, class II: fbaA (VCM66_0463).
D-Glyceraldehyde 3-phosphate <=> Glycerone phosphate (R01015, EC 5.3.1.1). Catalysed by triosephosphate isomerase (TIM): tpiA (VCM66_2590).
D-Fructose 1-phosphate <=> Glycerone phosphate + D-Glyceraldehyde (R02568, EC 4.1.2.13). Catalysed by fructose-bisphosphate aldolase, class II: fbaA.
D-Fructose 1-phosphate => D-Fructose 1,6-bisphosphate. ATP + D-Fructose 1-phosphate <=> ADP + D-Fructose 1,6-bisphosphate (R13203, EC 2.7.1.56). Catalysed by 1-phosphofructokinase: fruK (VCM66_A0476).
D-Fructose => D-Fructose 1-phosphate. Protein N(pi)-phospho-L-histidine + D-Fructose <=> Protein histidine + D-Fructose 1-phosphate (R03232, EC 2.7.1.202). Catalysed by fructose PTS system EIIA component: frvA (VCM66_1743); fructose PTS system EIIB component: frwB (VCM66_1746); fructose PTS system EIIBC or EIIC component: fruA-2 (VCM66_A0475).
D-Mannitol 1-phosphate <=> D-Fructose 6-phosphate. D-Mannitol 1-phosphate + NAD+ <=> D-Fructose 6-phosphate + NADH + H+ (R00758, EC 1.1.1.17). Catalysed by mannitol-1-phosphate 5-dehydrogenase: mtlD (VCM66_A1004).
Mannitol => D-Mannitol 1-phosphate. Protein N(pi)-phospho-L-histidine + Mannitol <=> Protein histidine + D-Mannitol 1-phosphate (R02704, EC 2.7.1.197). Catalysed by mannitol PTS system EIICBA or EIICB component: mtlA (VCM66_A1003).

Compounds on the reference map, across all species
D-Fructose 6-phosphate; D-Fructose; GDP-mannose; Glycerone phosphate; D-Glyceraldehyde 3-phosphate; D-Mannose; (S)-Lactate; L-Sorbose; alpha-D-Glucose; D-Mannose 6-phosphate; GDP-L-fucose; D-Fructose 1,6-bisphosphate; Mannitol; (S)-Lactaldehyde; Mannan; L-Rhamnose; D-Glyceraldehyde; D-Mannose 1-phosphate; D-Mannitol 1-phosphate; beta-D-Fructose 2,6-bisphosphate; D-Sorbitol; L-Rhamnulose; GDP-D-mannuronate; L-Fucose; D-Fructose 1-phosphate; Sorbitol 6-phosphate; L-Fuculose 1-phosphate; L-Rhamnulose 1-phosphate; GDP-4-dehydro-6-deoxy-D-mannose; Fructan; D-Allose; L-Fuconate; L-Fuculose; (Alginate)n; L-Rhamnonate; L-Rhamnofuranose; 1,4-beta-D-Mannan; Sorbose 1-phosphate; D-Allose 6-phosphate; GDP-6-deoxy-D-talose; L-Fucose 1-phosphate; L-Rhamnono-1,4-lactone; GDP-6-deoxy-D-mannose; beta-D-Fructose 2-phosphate; 2-Dehydro-3-deoxy-L-fuconate; 2-Dehydro-3-deoxy-L-rhamnonate; (beta-D-Mannuronate)n; Oligouronide with 4-deoxy-alpha-L-erythro-hex-4-enopyranuronosyl group; ADP-mannose; 2-(alpha-D-Mannosyl)-3-phosphoglycerate; 2-O-(alpha-D-Mannosyl)-D-glycerate; L-Fucono-1,5-lactone; D-Allulose 6-phosphate; 2,4-Diketo-3-deoxy-L-fuconate; alpha-L-Fucopyranose; beta-L-Fucopyranose

Modules complete in this genome
GDP-Man biosynthesis, Fru-6P => GDP-Man (M01000)

Related pathways
Glycolysis / Gluconeogenesis; Galactose metabolism; Ascorbate and aldarate metabolism; Amino sugar and nucleotide sugar metabolism; Pyruvate metabolism
